AGORA2 Escherichia coli ATCC 700728: Vitamin B12 metabolism
Organism: Escherichia coli ATCC 700728
21 reactions and 16 genes.

- adenosyl-cobyric acid + 1-Aminopropan-2-ol <-> Adenosyl cobinamide + Water in the cytosol. adenosylcobinamide amidohydrolase (EC 3.5.1.90), encoded by WP_001322278.1. MetaNetX MNXR81558.
- Adenosyl cobinamide + ATP -> Adenosyl cobinamide phosphate + ADP + proton in the cytosol. Adenosyl cobinamide kinase (EC 2.7.1.156), encoded by BC33_RS0124535 or (WP_000951872.1 or BC33_RS22565). MetaNetX MNXR81559.
- Adenosyl cobinamide phosphate + GTP + proton -> Adenosine-GDP-cobinamide + Diphosphate in the cytosol. Adenosyl cobinamide phosphate guanyltransferase (EC 2.7.1.156), encoded by 1051353.3.2420_35.peg. MetaNetX MNXR356.
- Adenosine-GDP-cobinamide + N1-(alpha-D-ribosyl)-5,6-dimethylbenzimidazole -> Adenosylcobalamin + GMP + proton in the cytosol. Adenosylcobalamin 5-phosphate synthase (EC 3.1.3.73), encoded by 1051353.3.2419_37.peg. MetaNetX MNXR81563.
- ATP + Cob(I)alamin + proton <-> Adenosylcobalamin + triphosphate(5-) in the cytosol. cob(I)alamin adenosyltransferase (EC 2.5.1.17), no gene assigned. MetaNetX MNXR81874.
- ATP + Cobinamide + proton <-> Adenosyl cobinamide + triphosphate(5-) in the cytosol. Cobinamide adenyltransferase (EC 2.5.1.17), encoded by BC33_RS19215 or BC33_RS15555. MetaNetX MNXR81868.
- Adenosyl cobinamide + GTP -> Adenosyl cobinamide phosphate + GDP + proton in the cytosol. Adenosyl cobinamide kinase (GTP) (EC 2.7.1.156), encoded by BC33_RS0124535 or (BC33_RS22565 or WP_000951872.1). MetaNetX MNXR85460.
- adenosyl-cobyric acid + 1-Aminopropan-2-ol + ATP -> Adenosyl cobinamide + ADP + proton + hydrogenphosphate in the cytosol. adenosylcobinamide-phosphate synthase (EC 6.3.1.10), encoded by 1051353.3.1143.peg. MetaNetX MNXR81553.
- adenosyl-cobyric acid + D-1-Aminopropan-2-ol O-phosphate + ATP -> Adenosyl cobinamide phosphate + ADP + proton + hydrogenphosphate in the cytosol. adenosylcobinamide-phosphate synthase (EC 6.3.1.10), encoded by 1051353.3.1143.peg. MetaNetX MNXR469.
- S-Adenosyl-L-methionine + cobalt-precorrin 4 -> S-Adenosyl-L-homocysteine + cobalt-precorrin 5 + proton in the cytosol. precorrin-4 C11-methyltransferase (EC 2.1.1.133), no gene assigned. MetaNetX MNXR68568.
- S-Adenosyl-L-methionine + Precorrin 1 <-> S-Adenosyl-L-homocysteine + dihydrosirohydrochlorin in the cytosol. S adenosyl L methionine precorrin 1 C methyltransferase, encoded by BC33_RS05640. MetaNetX MNXR6043.
- S-Adenosyl-L-methionine + Uroporphyrinogen III <-> S-Adenosyl-L-homocysteine + proton + Precorrin 1 in the cytosol. S adenosyl L methionine uroporphyrinogen III C methyltransferase, encoded by BC33_RS05640. MetaNetX MNXR5475.
- dihydrosirohydrochlorin + Nicotinamide adenine dinucleotide -> proton + Nicotinamide adenine dinucleotide - reduced + sirohydrochlorin in the cytosol. sirohydrochlorin dehydrogenase (NAD) (EC 1.3.1.76, 2.1.1.107), encoded by 1051353.3.3878_1.peg or 1051353.3.3878_1.peg. MetaNetX MNXR69898.
- Fe2+ + sirohydrochlorin -> 3 proton + Siroheme in the cytosol. sirohydrochlorin ferrochelatase (EC 2.1.1.107, 1.3.1.76, 4.99.1.4), encoded by BC33_RS05640. MetaNetX MNXR69900.
- S-Adenosyl-L-methionine + cobalt-precorrin 5 + Water -> Acetaldehyde + S-Adenosyl-L-homocysteine + cobalt-precorrin 6 + proton in the cytosol. precorrin-5 C1-methyltransferase (EC 2.1.1.-), no gene assigned. MetaNetX MNXR68569.
- 2 S-Adenosyl-L-methionine + Coproporphyrinogen III -> 2 Carbon dioxide + 2 5-Deoxyadenosine + 2 L-methionine + Protoporphyrinogen IX in the cytosol. Oxygen Independent coproporphyrinogen-III oxidase (EC 1.3.99.22), encoded by BC33_RS02750. MetaNetX MNXR1273.
- 3 Fumarate + Protoporphyrinogen IX -> Protoporphyrin + 3 Succinate in the cytosol. protoporphyrinogen oxidase (anaerobic) (EC 1.3.3.4), encoded by BC33_RS03010. MetaNetX MNXR69778.
- 2 Cob(II)yrinate a,c diamide + Nicotinamide adenine dinucleotide - reduced -> 2 Cob(I)yrinate a,c diamide + proton + Nicotinamide adenine dinucleotide in the cytosol. cob(II)yrinic acid a,c-diamide reductase (EC 1.16.8.1), no gene assigned. MetaNetX MNXR71302.
- ATP + Cob(I)yrinate a,c diamide + proton -> Adenosyl cobyrinate diamide + triphosphate(5-) in the cytosol. cob(I)yrinic acid a,c-diamide adenosyltransferase (EC 2.5.1.17), encoded by 1051353.3.1706_31.peg or 1051353.3.861_31.peg. MetaNetX MNXR82082.
- ATP + L-threonine -> ADP + proton + L-Threonine O-3-phosphate in the cytosol. L threonine kinase (EC 2.7.1.177), no gene assigned. MetaNetX MNXR27465.
- N1-(5-Phospho-alpha-D-ribosyl)-5,6-dimethylbenzimidazole + Water -> hydrogenphosphate + N1-(alpha-D-ribosyl)-5,6-dimethylbenzimidazole in the cytosol. alpha-ribazole 5-phosphate phosphatase (EC 3.1.3.-), encoded by BC33_RS19605. MetaNetX MNXR4671.

Genes: 1051353.3.2420_35.peg, WP_001322278.1, 1051353.3.1143.peg, BC33_RS0124535, WP_000951872.1, BC33_RS22565, 1051353.3.2419_37.peg, BC33_RS19215, BC33_RS15555, BC33_RS02750, 1051353.3.1706_31.peg, 1051353.3.861_31.peg, BC33_RS05640, BC33_RS03010, BC33_RS19605, 1051353.3.3878_1.peg